SRR9205864.asm1 (Gibbons-Lab/2021_microbiome_course_data): Cell Wall/Membrane/Envelope Metabolism
Organism: an organism or community that the file does not name
3 reactions and 3 genes.
The model file names no subsystems; reactions are grouped by the subsystem or pathway that their identifiers have in BiGG, VMH, KEGG or MetaCyc, so a group may be only a fragment of its pathway.

1. Myo-inositol 1-phosphatase (MI1PP_1)
   H2O + 1D-myo-Inositol 1-phosphate -> Myo-Inositol + Phosphate  (cytosol)
   Genes: k141_1198_112

2. UDP-N-acetylglucosamine diphosphorylase (UAGDP_1)
   N-Acetyl-D-glucosamine 1-phosphate + UTP + H+ -> Diphosphate + UDP-N-acetyl-D-glucosamine  (cytosol)
   Genes: k141_2757_219

3. UDP-N-acetylglucosamine 1-carboxyvinyltransferase (UAGCVT_1)
   Phosphoenolpyruvate + UDP-N-acetyl-D-glucosamine -> Phosphate + UDP-N-acetyl-3-O-(1-carboxyvinyl)-D-glucosamine  (cytosol)
   Genes: k141_16_36